Fatty Acid Metabolism in an organism or community that the file does not name
Subsystem of SRR9275062.asm1 (Gibbons-Lab/2021_microbiome_course_data), a genome-scale metabolic model of an organism or community that the file does not name. It holds 23 reactions and 10 genes.
The model file names no subsystems; reactions are grouped by the subsystem or pathway that their identifiers have in BiGG, VMH, KEGG or MetaCyc, so a group may be only a fragment of its pathway.

1. Linoleoyl-CoA hydrolase (18:2(9Z,12Z)) (FACOAE1829Z12Z), EC 3.1.2.2
   H2O + Linoleic coenzyme A -> Coenzyme A + H+ + Linoleic acid (all cis C18:2) n-6  (cytosol)

2. Fatty acid  CoA ligase  tetradecenoate (FACOAL141), EC 6.2.1.3
   ATP + Coenzyme A + Tetradecenoate (n-C14:1) -> AMP + Diphosphate + Tetradecenoyl-CoA (n-C14:1CoA)  (cytosol)
   Genes: k141_123_20 or k141_153_71 or k141_159_64 or k141_70_26 or k141_75_10

3. Fatty acid  CoA ligase  hexanoate (FACOAL60i)
   ATP + Coenzyme A + Hexanoate (n-C6:0) -> AMP + Hexanoyl-CoA (n-C6:0CoA) + Diphosphate  (cytosol)
   Genes: k141_75_10

4. Palmitoyl Coenzyme A Hydrolase (HMR_0260)
   H2O + Vaccenyl coenzyme A -> Coenzyme A + H+ + Vaccenic acid  (cytosol)

5. Malonyl-CoA Decarboxylase cytoplasmic (MCD), EC 4.1.1.9
   H+ + Malonyl CoA -> Acetyl-CoA + CO2  (cytosol)
   Genes: k141_43_2 and k141_6_11 and k141_9_30

6. Fatty acid synthase  n C80   lumped reaction (FAS80_L), EC 2.3.1.85
   Acetyl-CoA + 8 H+ + 3 Malonyl CoA + 6 Nicotinamide adenine dinucleotide phosphate - reduced -> 3 CO2 + 4 Coenzyme A + 2 H2O + 6 Nicotinamide adenine dinucleotide phosphate + Octanoate (n-C8:0)  (cytosol)
   Genes: k141_13_70

7. Fatty acid synthase  n C100 (FAS100), EC 2.3.1.85
   3 H+ + Malonyl CoA + 2 Nicotinamide adenine dinucleotide phosphate - reduced + Octanoate (n-C8:0) -> CO2 + Coenzyme A + Decanoate (n-C10:0) + H2O + 2 Nicotinamide adenine dinucleotide phosphate  (cytosol)
   Genes: k141_13_70

8. Fatty acid synthase  n C120 (FAS120), EC 2.3.1.85
   Decanoate (n-C10:0) + 3 H+ + Malonyl CoA + 2 Nicotinamide adenine dinucleotide phosphate - reduced -> CO2 + Coenzyme A + Dodecanoate (n-C12:0) + H2O + 2 Nicotinamide adenine dinucleotide phosphate  (cytosol)
   Genes: k141_13_70

9. Fatty acid synthase  n C140 (FAS140), EC 2.3.1.85
   Dodecanoate (n-C12:0) + 3 H+ + Malonyl CoA + 2 Nicotinamide adenine dinucleotide phosphate - reduced -> CO2 + Coenzyme A + H2O + 2 Nicotinamide adenine dinucleotide phosphate + Tetradecanoate (n-C14:0)  (cytosol)
   Genes: k141_13_70 or k141_56_3

10. Fatty acid oxidation (tetradecanoate) (FAO1)
   ATP + 7 Coenzyme A + 6 Flavin adenine dinucleotide oxidized + 6 H2O + 6 Nicotinamide adenine dinucleotide + Tetradecanoate (n-C14:0) -> 7 Acetyl-CoA + AMP + 6 Flavin adenine dinucleotide reduced + 6 H+ + 6 Nicotinamide adenine dinucleotide - reduced + Diphosphate  (cytosol)

11. Fatty acid synthase  n C160 (FAS160), EC 2.3.1.85
   3 H+ + Malonyl CoA + 2 Nicotinamide adenine dinucleotide phosphate - reduced + Tetradecanoate (n-C14:0) -> CO2 + Coenzyme A + H2O + Hexadecanoate (n-C16:0) + 2 Nicotinamide adenine dinucleotide phosphate  (cytosol)
   Genes: k141_13_70

12. Fatty acid synthase  n C180 (FAS180), EC 2.3.1.85
   3 H+ + Hexadecanoate (n-C16:0) + Malonyl CoA + 2 Nicotinamide adenine dinucleotide phosphate - reduced -> CO2 + Coenzyme A + H2O + 2 Nicotinamide adenine dinucleotide phosphate + Octadecanoate (n-C18:0)  (cytosol)
   Genes: k141_13_70

13. Fatty acid oxidation (octadecanoate) (FAO3)
   ATP + 9 Coenzyme A + 8 Flavin adenine dinucleotide oxidized + 8 H2O + 8 Nicotinamide adenine dinucleotide + Octadecanoate (n-C18:0) -> 9 Acetyl-CoA + AMP + 8 Flavin adenine dinucleotide reduced + 8 H+ + 8 Nicotinamide adenine dinucleotide - reduced + Diphosphate  (cytosol)

14. Fatty acid synthase  n C181 (FAS181)
   4 H+ + Hexadecanoate (n-C16:0) + Malonyl CoA + 3 Nicotinamide adenine dinucleotide phosphate - reduced + O2 -> CO2 + Coenzyme A + 3 H2O + 3 Nicotinamide adenine dinucleotide phosphate + Octadecenoate (n-C18:1)  (cytosol)
   Genes: k141_13_70

15. Fatty acid synthase  n C161 (FAS161)
   4 H+ + Malonyl CoA + 3 Nicotinamide adenine dinucleotide phosphate - reduced + O2 + Tetradecanoate (n-C14:0) -> CO2 + Coenzyme A + 3 H2O + Hexadecenoate (n-C16:1) + 3 Nicotinamide adenine dinucleotide phosphate  (cytosol)
   Genes: k141_13_70

16. FAO11
   ATP + 8 Coenzyme A + 6 Flavin adenine dinucleotide oxidized + 7 H2O + Hexadecenoate (n-C16:1) + 7 Nicotinamide adenine dinucleotide -> 8 Acetyl-CoA + AMP + 6 Flavin adenine dinucleotide reduced + 7 H+ + 7 Nicotinamide adenine dinucleotide - reduced + Diphosphate  (cytosol)

17. Long-Chain-Fatty-Acid Coenzyme A Ligase (HMR_0188)
   ATP + Coenzyme A + Dodecanoate (n-C12:0) -> AMP + Dodecanoyl-CoA (n-C12:0CoA) + Diphosphate  (cytosol)
   Genes: k141_123_20 or k141_153_71 or k141_159_64 or k141_75_10

18. Fatty acid CoA thioesterase  pentanoate (FACOAE50)
   H2O + Pentanoyl-CoA -> Coenzyme A + H+ + Pentanoate  (cytosol)

19. Fatty acid  CoA ligase  pentanoate (FACOAL50i)
   ATP + Coenzyme A + Pentanoate -> AMP + Diphosphate + Pentanoyl-CoA  (cytosol)
   Genes: k141_75_10

20. Fatty acid CoA thioesterase  heptanoate (FACOAE70)
   H2O + Heptanoyl-COA -> Coenzyme A + H+ + Heptanoate  (cytosol)

21. Acyl-CoA synthetase (7:0) (FACOAL_70_c)
   ATP + Coenzyme A + Heptanoate -> AMP + Heptanoyl-COA + Diphosphate  (cytosol)
   Genes: k141_123_20 or k141_75_10

22. Fatty acid CoA thioesterase  nonanoate (FACOAE90)
   H2O + Nonanoyl CoA -> Coenzyme A + H+ + Nonanoate  (cytosol)

23. Fatty acid  CoA ligase  nonanoic acid (FACOAL90i)
   ATP + Coenzyme A + Nonanoate -> AMP + Nonanoyl CoA + Diphosphate  (cytosol)
   Genes: k141_75_10

Genes: k141_123_20, k141_153_71, k141_159_64, k141_70_26, k141_75_10, k141_13_70, k141_56_3, k141_43_2, k141_6_11, k141_9_30